Glycine, serine, alanine, and threonine metabolism in Streptococcus agalactiae GB00923
Subsystem of AGORA2 Streptococcus agalactiae GB00923, a genome-scale metabolic model of Streptococcus agalactiae GB00923, version 2.01. It holds 16 reactions and 19 genes.

1. O3-Acetyl-L-serine acetate-lyase (adding 3,4-dihydroxypyridin-1-yl)
   3,4-Dihydroxypyridine + O-Acetyl-L-serine ⇌ 3-(3,4-Dihydroxypyridin-1-yl)-L-alanine + Acetate + 2 H+  (cytosol)
   Genes: WP_000262516.1 or SAG0360_RS116160

2. aspartate kinase, irreversible
   L-aspartate + ATP → 4-Phospho-L-aspartate + ADP  (cytosol)
   Genes: 1154951.3.660.peg

3. aspartate-semialdehyde dehydrogenase, EC 1.2.1.11
   L-Aspartate 4-semialdehyde + NADP+ + phosphate ⇌ 4-Phospho-L-aspartate + H+ + NADPH  (cytosol)
   Genes: 1154951.3.103_2.peg

4. choline dehydrogenase, EC 1.1.1.-, 1.1.1.1
   Choline + NAD+ → betaine aldehyde + H+ + NADH  (cytosol)
   Genes: SAG0360_RS116525 or QOR44_RS07990 or SAG0360_RS118460 or SAG0360_RS118455

5. glycine cleavage complex, EC 2.1.2.10
   S-Aminomethyldihydrolipoylprotein + 5,6,7,8-Tetrahydrofolate → Dihydrolipolprotein + 5,10-Methylenetetrahydrofolate + Ammonium  (cytosol)
   Genes: SAG0360_RS118330 or WP_000686114.1

6. Glycine Hydroxymethyltransferase, Reversible, EC 2.1.2.1
   L-serine + 5,6,7,8-Tetrahydrofolate ⇌ Glycine + H2O + 5,10-Methylenetetrahydrofolate  (cytosol)
   Genes: 1154951.3.8.peg

7. Threonine Aldolase, EC 4.1.2.5
   L-threonine ⇌ Acetaldehyde + Glycine  (cytosol)
   Genes: 1154951.3.325.peg

8. glycerate dehydrogenase, EC 1.1.1.29
   H+ + 3-hydroxypyruvate + NADH ⇌ D-glycerate + NAD+  (cytosol)
   Genes: SAG0360_RS113170 or SAG0360_RS113170 or SAG0360_RS113170

9. Glycerate dehydrogenase (NADP), EC 1.1.1.79, 1.1.1.81
   H+ + 3-hydroxypyruvate + NADPH ⇌ D-glycerate + NADP+  (cytosol)
   Genes: SAG0360_RS113170 or SAG0360_RS113170

10. homoserine dehydrogenase (NADH), EC 1.1.1.3
   L-homoserine + NAD+ ⇌ L-Aspartate 4-semialdehyde + H+ + NADH  (cytosol)
   Genes: 1154951.3.567.peg

11. homoserine dehydrogenase (NADPH), EC 1.1.1.3
   L-homoserine + NADP+ ⇌ L-Aspartate 4-semialdehyde + H+ + NADPH  (cytosol)
   Genes: 1154951.3.567.peg

12. homoserine kinase, EC 2.7.1.39
   ATP + L-homoserine → ADP + H+ + O-phosphonato-L-homoserine(2-)  (cytosol)
   Genes: 1154951.3.566_6.peg

13. Threonine Synthase, EC 4.2.3.1
   H2O + O-phosphonato-L-homoserine(2-) → phosphate + L-threonine  (cytosol)
   Genes: 1154951.3.892.peg or 1154951.3.893.peg

14. L-Threonine Deaminase, EC 4.3.1.19
   L-threonine → 2-Oxobutanoate + Ammonium  (cytosol)

15. Phosphoserine Transaminase, EC 2.6.1.52
   3-phosphonatooxypyruvate(3-) + L-glutamate → 2-Oxoglutarate + O-Phospho-L-serine  (cytosol)
   Genes: 1154951.3.1319_2.peg

16. Phosphoserine Phosphatase (L-Serine), EC 3.1.3.3
   H2O + O-Phospho-L-serine → phosphate + L-serine  (cytosol)
   Genes: 1154951.3.256_4.peg